Starch and sucrose metabolism in Collinsella aerofaciens
Subsystem of 74426.0 (lanl/friendlyNets), a genome-scale metabolic model of Collinsella aerofaciens. It holds 8 reactions and 9 genes.
The model file names no subsystems; reactions are grouped by the subsystem or pathway that their identifiers have in BiGG, VMH, KEGG or MetaCyc, so a group may be only a fragment of its pathway.

reaction | equation | compartment | EC | gene rule | PMID
maltose glucohydrolase | H2O + Maltose -> 2 D-Glucose | cytosol | 3.2.1.20 | WP_138112044.1 | -
Amylomaltase (maltotetraose) | Maltose + Maltotetraose <-> D-Glucose + Maltopentaose | cytosol | 2.4.1.25, 2.4.1.8, 3.2.1.20 | WP_138112503.1 or WP_254668660.1 | -
Maltose:phosphate 1-beta-D-glucosyltransferase | Phosphate + Maltose <-> beta-D-Glucose 1-phosphate + D-Glucose | cytosol | 2.4.1.8 | WP_254668661.1 or WP_138112507.1 | -
Amylomaltase (maltopentaose) | Maltose + Maltopentaose <-> Maltohexaose + D-Glucose | cytosol | 2.4.1.25, 2.4.1.8, 3.2.1.20 | WP_138112503.1 or WP_254668660.1 | -
Amylomaltase (maltotriose) | Amylotriose + Maltose <-> D-Glucose + Maltotetraose | cytosol | 2.4.1.25, 2.4.1.8, 3.2.1.20 | WP_138112503.1 or WP_254668660.1 | -
ATP:alpha-D-glucose-1-phosphate adenylyltransferase | ATP + Glucose-1-phosphate -> ADPglucose + PPi | cytosol | 2.7.7.27 | WP_006233920.1 and WP_138112505.1 | -
Maltose-6'-phosphate 6-phosphoglucohydrolase | H2O + maltose-6-phosphate -> D-Glucose + D-glucose-6-phosphate | cytosol | 3.2.1.122 | WP_117646072.1 | -
cellobiose glucohydrolase | CELB + H2O -> 2 D-Glucose | cytosol | 3.2.1.21, 3.2.1.74 | WP_138113363.1 | -

Genes: WP_138112044.1, WP_138112503.1, WP_254668660.1, WP_006233920.1, WP_138112505.1, WP_254668661.1, WP_138112507.1, WP_117646072.1, WP_138113363.1